PnecC-FNE-F8 (celawson87/reverseEcology): Streptomycin biosynthesis
Organism: an organism or community that the file does not name
5 reactions and 7 genes.
The model file names no subsystems; reactions are grouped by the subsystem or pathway that their identifiers have in BiGG, VMH, KEGG or MetaCyc, so a group may be only a fragment of its pathway.

reaction | equation | compartment | EC | gene rule | PMID
rxn01675_c: dTTP:alpha-D-glucose-1-phosphate thymidylyltransferase | Glucose-1-phosphate + TTP ⇌ PPi + dTDPglucose | cytosol | 2.7.7.24 | PnecC-FNE-F8_CDS_2837 | -
rxn01997_c: dTDPglucose 4,6-hydro-lyase | dTDPglucose → H2O + dTDP-4-oxo-6-deoxy-D-glucose | cytosol | 4.2.1.46 | PnecC-FNE-F8_CDS_3858 or PnecC-FNE-F8_CDS_2835 or PnecC-FNE-F8_CDS_3863 | -
rxn02000_c: dTDP-4-dehydro-6-deoxy-D-glucose 3,5-epimerase | dTDP-4-oxo-6-deoxy-D-glucose ⇌ dTDP-4-oxo-L-rhamnose | cytosol | 5.1.3.13 | PnecC-FNE-F8_CDS_2838 | -
rxn02003_c: dTDP-6-deoxy-L-mannose:NADP+ 4-oxidoreductase | NADP + dTDP-rhamnose ⇌ NADPH + H+ + dTDP-4-oxo-L-rhamnose | cytosol | 1.1.1.133 | PnecC-FNE-F8_CDS_2836 | -
rxn00883_c: 1D-myo-Inositol 3-phosphate phosphahydrolase | H2O + Inositol 3-phosphate → Phosphate + H+ + L-Inositol | cytosol | 3.1.3.25 | PnecC-FNE-F8_CDS_2703 | -

Genes: PnecC-FNE-F8_CDS_2837, PnecC-FNE-F8_CDS_2703, PnecC-FNE-F8_CDS_3858, PnecC-FNE-F8_CDS_2835, PnecC-FNE-F8_CDS_3863, PnecC-FNE-F8_CDS_2838, PnecC-FNE-F8_CDS_2836